One subsystem of 1403338.3 (emmamglass/Bacterial_Pathogens_GENRE_Database), a genome-scale metabolic model of Porphyromonas gingivalis A7A1-28: 7 reactions and 7 genes.
The model file names no subsystems; reactions are grouped by the subsystem or pathway that their identifiers have in BiGG, VMH, KEGG or MetaCyc, so a group may be only a fragment of its pathway.
Identifiers like pgi:PG_1066 are KEGG genes, often of other species, which seem to stand in for this genome's matching genes.

1. Butanoyl-CoA:acetoacetate CoA-transferase, EC 2.8.3.9
   Acetoacetate + Butyryl-CoA <=> Acetoacetyl-CoA + Butyrate  (cytosol)
   Genes: pgi:PG_1066 or pgt:PGTDC60_1133

2. D-2,6-Diaminohexanoic acid 5,6-aminomutase, EC 5.4.3.4
   D-Lysine <=> 2,5-Diaminohexanoate  (cytosol)
   Genes: pgi:PG_1074 or pgt:PGTDC60_1135

3. L-3-Aminobutyryl-CoA ammonia-lyase, EC 4.3.1.14
   L-3-Aminobutyryl-CoA => NH3 + Crotonyl-CoA  (cytosol)
   Genes: pgi:PG_1067

4. L-Lysine 2,3-aminomutase, EC 5.4.3.2
   L-Lysine <=> L-beta-Lysine  (cytosol)
   Genes: pgi:PG_1070

5. (3S)-3,6-Diaminohexanoate 5,6-aminomutase, EC 5.4.3.3
   L-beta-Lysine <=> (3S,5S)-3,5-Diaminocaproate  (cytosol)
   Genes: pgi:PG_1074 or pgt:PGTDC60_1135

6. L-erythro-3,5-diaminohexanoate:NAD+ oxidoreductase (deaminating), EC 1.4.1.11
   (3S,5S)-3,5-Diaminocaproate + H2O + NAD <=> (S)-5-Amino-3-oxohexanoate + NADH + NH3 + H+  (cytosol)
   Genes: pgi:PG_1069

7. L-Lysine Carboxy-Lyase (Cadaverine-Forming), EC 4.1.1.18
   L-Lysine + H+ => Cadaverine + CO2  (cytosol)

Genes: pgi:PG_1066, pgt:PGTDC60_1133, pgi:PG_1069, pgi:PG_1074, pgt:PGTDC60_1135, pgi:PG_1067, pgi:PG_1070

Subsystem: Lysine degradation